AGORA2 Eubacterium sp 14 2: Tyrosine metabolism
Organism: Eubacterium sp 14 2
3 reactions and 5 genes.

1. prephenate dehydrogenase (PPND), EC 1.3.1.12
   NAD+ + Prephenate => 3-(4-hydroxyphenyl)pyruvate + CO2 + NADH  (cytosol)
   Genes: C805_RS13865
   MetaNetX MNXR4402

2. Tyrosine Transaminase (TYRTA), EC 2.6.1.1, 2.6.1.5, 2.6.1.57, 2.6.1.9
   2-Oxoglutarate + L-tyrosine <=> 3-(4-hydroxyphenyl)pyruvate + L-glutamate  (cytosol)
   Genes: (C805_RS21615 or C805_RS08635 or C805_RS10780) or C805_RS10780 or (C805_RS10785 and unknown gene)
   KEGG R00734; MetaNetX MNXR105000

3. PrephenateNADP+ oxidoreductase(decarboxylating) (PPND2), EC 1.3.1.13
   NADP+ + Prephenate => 3-(4-hydroxyphenyl)pyruvate + CO2 + NADPH  (cytosol)
   Genes: C805_RS13865
   MetaNetX MNXR4403